# Cysteine and methionine metabolism - Klebsiella variicola At-22
KEGG pathway kva00270
Organism: Klebsiella variicola At-22 (Prokaryotes > Bacteria > Enterobacteria > Klebsiella)
Projected from a reference pathway through KEGG orthologs, so not all of it need apply to this organism.
Class: Metabolism > Amino acid metabolism

## Methionine salvage pathway (module M00034, complete in this genome)
1. L-Methionine => S-Adenosyl-L-methionine. Orthophosphate + Diphosphate + S-Adenosyl-L-methionine <=> ATP + L-Methionine + H2O (R00177, EC 2.5.1.6). Catalysed by S-adenosylmethionine synthetase: Kvar_0706.
2. S-Adenosyl-L-methionine => S-Adenosylmethioninamine. S-Adenosyl-L-methionine + H+ <=> S-Adenosylmethioninamine + CO2 (R00178, EC 4.1.1.50). Catalysed by S-adenosylmethionine decarboxylase: Kvar_4256.
3. S-Adenosylmethioninamine => 5'-Methylthioadenosine. S-Adenosylmethioninamine + Putrescine <=> 5'-Methylthioadenosine + Spermidine (R01920, EC 2.5.1.16). Catalysed by spermidine synthase: Kvar_4255.
4. 5'-Methylthioadenosine => 5-Methylthio-D-ribose. 5'-Methylthioadenosine + H2O <=> Adenine + 5-Methylthio-D-ribose (R01401, EC 3.2.2.9). Catalysed by adenosylhomocysteine nucleosidase: Kvar_4207.
5. 5-Methylthio-D-ribose => S-Methyl-5-thio-D-ribose 1-phosphate. ATP + 5-Methylthio-D-ribose <=> ADP + S-Methyl-5-thio-D-ribose 1-phosphate (R04143, EC 2.7.1.100). Catalysed by 5-methylthioribose kinase: Kvar_3742.
* Alternative to steps 4-5: 5'-Methylthioadenosine => S-Methyl-5-thio-D-ribose 1-phosphate. 5'-Methylthioadenosine + Orthophosphate <=> Adenine + S-Methyl-5-thio-D-ribose 1-phosphate (R01402, EC 2.4.2.28). Catalysed by purine-nucleoside/S-methyl-5'-thioadenosine phosphorylase / adenosine deaminase: Kvar_1150, Kvar_2160.
6. S-Methyl-5-thio-D-ribose 1-phosphate <=> S-Methyl-5-thio-D-ribulose 1-phosphate (R04420, EC 5.3.1.23). Catalysed by methylthioribose-1-phosphate isomerase: Kvar_3741.
7. S-Methyl-5-thio-D-ribulose 1-phosphate => 2,3-Diketo-5-methylthiopentyl-1-phosphate. S-Methyl-5-thio-D-ribulose 1-phosphate <=> 2,3-Diketo-5-methylthiopentyl-1-phosphate + H2O (R07392, EC 4.2.1.109). Catalysed by methylthioribulose-1-phosphate dehydratase: Kvar_3733.
8. 2,3-Diketo-5-methylthiopentyl-1-phosphate => 2-Hydroxy-3-keto-5-methylthiopentenyl-1-phosphate. Reaction R07393. No gene is listed for this step.
9. 2-Hydroxy-3-keto-5-methylthiopentenyl-1-phosphate => 1,2-Dihydroxy-5-(methylthio)pent-1-en-3-one. Reaction R07394. No gene is listed for this step.
* Alternative to steps 8-9: 2,3-Diketo-5-methylthiopentyl-1-phosphate => 1,2-Dihydroxy-5-(methylthio)pent-1-en-3-one. 2,3-Diketo-5-methylthiopentyl-1-phosphate + H2O <=> 1,2-Dihydroxy-5-(methylthio)pent-1-en-3-one + Orthophosphate (R07395, EC 3.1.3.77). Catalysed by enolase-phosphatase E1: Kvar_3723.
10. 1,2-Dihydroxy-5-(methylthio)pent-1-en-3-one => 4-Methylthio-2-oxobutanoic acid. 1,2-Dihydroxy-5-(methylthio)pent-1-en-3-one + Oxygen <=> 4-Methylthio-2-oxobutanoic acid + Formate (R07364, EC 1.13.11.54). Catalysed by 1,2-dihydroxy-3-keto-5-methylthiopentene dioxygenase: Kvar_3724.
11. 4-Methylthio-2-oxobutanoic acid => L-Methionine. 4-Methylthio-2-oxobutanoic acid + L-Glutamate <=> L-Methionine + 2-Oxoglutarate (R07396, EC 2.6.1.57). Catalysed by aromatic-amino-acid transaminase: Kvar_2936, Kvar_4807. Alternatively: L-Glutamine + 4-Methylthio-2-oxobutanoic acid <=> 2-Oxoglutaramate + L-Methionine (R12507, EC 2.6.1.117). Catalysed by L-glutamine---4-(methylsulfanyl)-2-oxobutanoate aminotransferase: Kvar_2940.

## Methionine biosynthesis, aspartate => homoserine => methionine (module M00017, complete in this genome)
1. L-Aspartate => 4-Phospho-L-aspartate. ATP + L-Aspartate <=> ADP + 4-Phospho-L-aspartate (R00480, EC 2.7.2.4). Catalysed by aspartate kinase: Kvar_4832; bifunctional aspartokinase / homoserine dehydrogenase 1: Kvar_4392; bifunctional aspartokinase / homoserine dehydrogenase 2: Kvar_4984.
2. 4-Phospho-L-aspartate => L-Aspartate 4-semialdehyde. L-Aspartate 4-semialdehyde + Orthophosphate + NADP+ <=> 4-Phospho-L-aspartate + NADPH + H+ (R02291, EC 1.2.1.11). Catalysed by aspartate-semialdehyde dehydrogenase: Kvar_0301, Kvar_2539.
3. L-Aspartate 4-semialdehyde <=> L-Homoserine. L-Homoserine + NAD+ <=> L-Aspartate 4-semialdehyde + NADH + H+ (R01773, EC 1.1.1.3). Catalysed by bifunctional aspartokinase / homoserine dehydrogenase 1: Kvar_4392; bifunctional aspartokinase / homoserine dehydrogenase 2: Kvar_4984. Alternatively: L-Homoserine + NADP+ <=> L-Aspartate 4-semialdehyde + NADPH + H+ (R01775, EC 1.1.1.3). Catalysed by bifunctional aspartokinase / homoserine dehydrogenase 1: Kvar_4392; bifunctional aspartokinase / homoserine dehydrogenase 2: Kvar_4984.
4. L-Homoserine <=> O-Succinyl-L-homoserine. Succinyl-CoA + L-Homoserine <=> CoA + O-Succinyl-L-homoserine (R01777, EC 2.3.1.46). Catalysed by homoserine O-succinyltransferase/O-acetyltransferase: Kvar_4852.
5. O-Succinyl-L-homoserine => L-Cystathionine. O-Succinyl-L-homoserine + L-Cysteine <=> L-Cystathionine + Succinate (R03260, EC 2.5.1.48). Catalysed by cystathionine gamma-synthase: Kvar_4985.
6. From the product of step 3: L-Homoserine => O-Phospho-L-homoserine. ATP + L-Homoserine <=> ADP + O-Phospho-L-homoserine (R01771, EC 2.7.1.39). Catalysed by homoserine kinase: Kvar_4391.
7. O-Phospho-L-homoserine => L-Cystathionine. Reaction R13363. No gene is listed for this step.
8. L-Cystathionine => L-Homocysteine. L-Cystathionine + H2O <=> L-Homocysteine + Ammonia + Pyruvate (R01286, EC 4.4.1.13). Catalysed by cysteine-S-conjugate beta-lyase: Kvar_0667; cysteine-S-conjugate beta-lyase: Kvar_2848.
9. L-Homocysteine => L-Methionine. 5-Methyltetrahydrofolate + L-Homocysteine <=> Tetrahydrofolate + L-Methionine (R00946, EC 2.1.1.13). Catalysed by 5-methyltetrahydrofolate--homocysteine methyltransferase: Kvar_4847. Alternatively: 5-Methyltetrahydropteroyltri-L-glutamate + L-Homocysteine <=> Tetrahydropteroyltri-L-glutamate + L-Methionine (R04405, EC 2.1.1.14). Catalysed by 5-methyltetrahydropteroyltriglutamate--homocysteine methyltransferase: Kvar_2038, Kvar_4907.

## Methionine degradation (module M00035, complete in this genome)
1. L-Methionine => S-Adenosyl-L-methionine. Reaction R00177 (Kvar_0706), as in step 1 of module M00034.
2. S-Adenosyl-L-methionine => S-Adenosyl-L-homocysteine. S-Adenosyl-L-methionine + DNA cytosine <=> S-Adenosyl-L-homocysteine + 5-Methylcytosine in DNA (R04858, EC 2.1.1.37). Catalysed by DNA (cytosine-5)-methyltransferase 1: Kvar_1679.
3. S-Adenosyl-L-homocysteine => L-Homocysteine. S-Adenosyl-L-homocysteine + H2O <=> Adenosine + L-Homocysteine (R00192, EC 3.13.2.1). Catalysed by adenosylhomocysteinase: Kvar_1616.
4. L-Serine + L-Homocysteine => L-Cystathionine. L-Serine + L-Homocysteine <=> L-Cystathionine + H2O (R01290, EC 4.2.1.22). Catalysed by cystathionine beta-synthase: Kvar_0682.

## Cysteine biosynthesis, serine => cysteine (module M00021, complete in this genome)
1. L-Serine <=> O-Acetyl-L-serine. L-Serine + Acetyl-CoA <=> O-Acetyl-L-serine + CoA (R00586, EC 2.3.1.30). Catalysed by serine O-acetyltransferase: Kvar_0150, Kvar_1651.
2. O-Acetyl-L-serine + Hydrogen sulfide => L-Cysteine. O-Acetyl-L-serine + Hydrogen sulfide <=> L-Cysteine + Acetate (R00897, EC 2.5.1.47). Catalysed by cysteine synthase: Kvar_1295, Kvar_3972.

## Cysteine biosynthesis, methionine => cysteine (module M00609, partly present)
1. L-Methionine => S-Adenosyl-L-methionine. Reaction R00177 (Kvar_0706), as in step 1 of module M00034.
2. S-Adenosyl-L-methionine => S-Adenosyl-L-homocysteine. Reaction R10404. No gene is listed for this step.
3. S-Adenosyl-L-homocysteine => S-Ribosyl-L-homocysteine. S-Adenosyl-L-homocysteine + H2O <=> S-Ribosyl-L-homocysteine + Adenine (R00194, EC 3.2.2.9). Catalysed by adenosylhomocysteine nucleosidase: Kvar_4207.
4. S-Ribosyl-L-homocysteine => L-Homocysteine. S-Ribosyl-L-homocysteine <=> (S)-4,5-Dihydroxypentane-2,3-dione + L-Homocysteine (R01291, EC 4.4.1.21). Catalysed by S-ribosylhomocysteine lyase: Kvar_1050.
5. L-Homocysteine => L-Cystathionine. Reaction R10305. No gene is listed for this step.
6. L-Cystathionine <=> L-Cysteine. L-Cystathionine + H2O <=> L-Cysteine + Ammonia + 2-Oxobutanoate (R01001, EC 4.4.1.1). Catalysed by cystathionine gamma-lyase: Kvar_0681.

## Further reactions
* 1,2-Dihydroxy-5-(methylthio)pent-1-en-3-one => 3-(Methylthio)propanoate. 1,2-Dihydroxy-5-(methylthio)pent-1-en-3-one + Oxygen <=> 3-(Methylthio)propanoate + Formate + CO (R07363, EC 1.13.11.53). Catalysed by 1,2-dihydroxy-3-keto-5-methylthiopentene dioxygenase: Kvar_3724.
* L-Homocysteine => L-Methionine. S-Methyl-L-methionine + L-Homocysteine <=> 2 L-Methionine (R11063, EC 2.1.1.10). Catalysed by homocysteine S-methyltransferase: Kvar_4072.
* L-Homoserine => O-Acetyl-L-homoserine. Acetyl-CoA + L-Homoserine <=> CoA + O-Acetyl-L-homoserine (R01776, EC 2.3.1.31). Catalysed by homoserine O-succinyltransferase/O-acetyltransferase: Kvar_4852.
* O-Acetyl-L-homoserine => L-Homocysteine. O-Acetyl-L-homoserine + Thiosulfate + Thioredoxin + H+ <=> L-Homocysteine + Sulfite + Thioredoxin disulfide + Acetate (R02026). Catalysed by cystathionine gamma-synthase: Kvar_4985.
* O-Acetyl-L-homoserine => L-Cystathionine. O-Acetyl-L-homoserine + L-Cysteine <=> L-Cystathionine + Acetate (R03217, EC 2.5.1.48). Catalysed by cystathionine gamma-synthase: Kvar_4985.
* O-Succinyl-L-homoserine => 2-Oxobutanoate. O-Succinyl-L-homoserine + H2O <=> 2-Oxobutanoate + Succinate + Ammonia (R00999, EC 2.5.1.48). Catalysed by cystathionine gamma-synthase: Kvar_4985.
* 2-Oxobutanoate <=> (S)-2-Aminobutanoate. (S)-2-Aminobutanoate + 2-Oxoglutarate <=> 2-Oxobutanoate + L-Glutamate (R10991, EC 2.6.1.42). Catalysed by branched-chain amino acid aminotransferase: Kvar_4959.
* (S)-2-Aminobutanoate => gamma-L-Glutamyl-L-2-aminobutyrate. ATP + L-Glutamate + (S)-2-Aminobutanoate <=> ADP + Orthophosphate + gamma-L-Glutamyl-L-2-aminobutyrate (R10993, EC 6.3.2.2). Catalysed by glutamate---cysteine ligase: Kvar_1049.
* gamma-L-Glutamyl-L-2-aminobutyrate => Ophthalmate. ATP + gamma-L-Glutamyl-L-2-aminobutyrate + Glycine <=> ADP + Orthophosphate + Ophthalmate (R10994, EC 6.3.2.3). Catalysed by glutathione synthase: Kvar_0701.
* O-Succinyl-L-homoserine => L-Homocysteine. O-Succinyl-L-homoserine + Hydrogen sulfide <=> L-Homocysteine + Succinate (R01288, EC 2.5.1.48). Catalysed by cystathionine gamma-synthase: Kvar_4985.
* L-Cysteine <=> Pyruvate. L-Cysteine + H2O <=> Hydrogen sulfide + Pyruvate + Ammonia (R00782, EC 4.4.1.1, 4.4.1.13). Catalysed by cystathionine gamma-lyase: Kvar_0681; cysteine-S-conjugate beta-lyase: Kvar_0667; cysteine-S-conjugate beta-lyase: Kvar_2848.
* 3-Sulfino-L-alanine => 3-Sulfinylpyruvate. 3-Sulfino-L-alanine + 2-Oxoglutarate <=> 3-Sulfinylpyruvate + L-Glutamate (R02619, EC 2.6.1.1). Catalysed by aspartate aminotransferase: Kvar_1674, Kvar_3162, Kvar_4111; aspartate aminotransferase: Kvar_3421.
* Mercaptopyruvate => 3-Mercaptolactate. 3-Mercaptolactate + NAD+ <=> Mercaptopyruvate + NADH + H+ (R03104, EC 1.1.1.27). Catalysed by L-lactate dehydrogenase: Kvar_2702.
* Mercaptopyruvate => Pyruvate. Mercaptopyruvate + Thioredoxin <=> Hydrogen sulfide + Pyruvate + Thioredoxin disulfide (R03105, EC 2.8.1.2). Catalysed by thiosulfate/3-mercaptopyruvate sulfurtransferase: Kvar_1207.
* L-Cysteine <=> Mercaptopyruvate. L-Cysteine + 2-Oxoglutarate <=> Mercaptopyruvate + Glutamate (R00896, EC 2.6.1.1). Catalysed by aspartate aminotransferase: Kvar_1674, Kvar_3162, Kvar_4111; aspartate aminotransferase: Kvar_3421.
* L-Cysteate <=> 3-Sulfopyruvate. L-Cysteate + 2-Oxoglutarate <=> 3-Sulfopyruvate + L-Glutamate (R02433, EC 2.6.1.1). Catalysed by aspartate aminotransferase: Kvar_1674, Kvar_3162, Kvar_4111; aspartate aminotransferase: Kvar_3421.
* L-Cysteine <=> D-Cysteine (R00903, EC 5.1.1.10). Catalysed by amino-acid racemase: Kvar_0816.
* D-Cysteine => Pyruvate. D-Cysteine + H2O <=> Hydrogen sulfide + Ammonia + Pyruvate (R01874, EC 4.4.1.15). Catalysed by D-cysteine desulfhydrase: Kvar_1690.
* L-Cystine => Thiocysteine. L-Cystine + H2O <=> Pyruvate + Ammonia + Thiocysteine (R02408, EC 4.4.1.1, 4.4.1.13). Catalysed by cystathionine gamma-lyase: Kvar_0681; cysteine-S-conjugate beta-lyase: Kvar_0667; cysteine-S-conjugate beta-lyase: Kvar_2848.
* L-Serine => Dehydroalanine. L-Serine <=> Dehydroalanine + H2O (R00590, EC 4.3.1.17). Catalysed by L-serine dehydratase: Kvar_0915, Kvar_1852.
* O-Phospho-L-serine <=> 3-Phosphonooxypyruvate. O-Phospho-L-serine + 2-Oxoglutarate <=> 3-Phosphonooxypyruvate + L-Glutamate (R04173, EC 2.6.1.52). Catalysed by phosphoserine aminotransferase: Kvar_3441.
* 3-Phosphonooxypyruvate <=> 3-Phospho-D-glycerate. 3-Phospho-D-glycerate + NAD+ <=> 3-Phosphonooxypyruvate + NADH + H+ (R01513, EC 1.1.1.95). Catalysed by D-3-phosphoglycerate dehydrogenase / 2-oxoglutarate reductase: Kvar_0720, Kvar_1023, Kvar_3731.
* O-Phospho-L-serine => L-Cysteine. O-Phospho-L-serine + Hydrogen sulfide <=> L-Cysteine + Orthophosphate (R07274, EC 2.5.1.47). Catalysed by cysteine synthase: Kvar_1295, Kvar_3972.
* O-Acetyl-L-serine => S-Sulfo-L-cysteine. O-Acetyl-L-serine + Thiosulfate <=> S-Sulfo-L-cysteine + Acetate (R03132, EC 2.5.1.144). Catalysed by S-sulfo-L-cysteine synthase (O-acetyl-L-serine-dependent): Kvar_1287, Kvar_1652.
* L-Methionine S-oxide => L-Methionine. L-Methionine + Thioredoxin disulfide + H2O <=> L-Methionine S-oxide + Thioredoxin (R02025, EC 1.8.4.14). Catalysed by L-methionine (R)-S-oxide reductase: Kvar_1833.
* (2R)-3-Sulfolactate <=> 3-Sulfopyruvate. (2R)-3-Sulfolactate + NAD+ <=> 3-Sulfopyruvate + NADH + H+ (R07136, EC 1.1.1.37). Catalysed by malate dehydrogenase: Kvar_0455.

## Modules complete in this genome
* Cysteine biosynthesis, serine => cysteine (M00021)
* Methionine degradation (M00035)
* Methionine salvage pathway (M00034)
* Cysteine biosynthesis, homocysteine + serine => cysteine (M00338)
* Methionine biosynthesis, aspartate => homoserine => methionine (M00017)
